Nitrogen metabolism in Escherichia coli KTE33
Subsystem of AGORA2 Escherichia coli KTE33, a genome-scale metabolic model of Escherichia coli KTE33, version 2.01. It holds 7 reactions and 7 genes.

1. carbamate hydro-lyase (CBMTHL), EC 4.2.1.104
   Cyanate + Water → Carbamate  (cytosol)
   Genes: WP_000616242.1 or WEW_RS08835
   MetaNetX MNXR17227

2. carbamate hydro-lyase (CBMTHL2), EC 4.2.1.104
   Carbamate + 2 proton ⇌ Carbon dioxide + Ammonium  (cytosol)
   Genes: WEW_RS08835 or WP_000616242.1
   MetaNetX MNXR81877

3. Cyanate C-N-lyase (CYNTCNL)
   Cyanate + proton + Bicarbonate ⇌ Carbamate + Carbon dioxide  (cytosol)
   Genes: WEW_RS08835 or WP_000616242.1

4. NADH:hydroxylamine oxidoreductase (HAMNOR)
   Water + Nicotinamide adenine dinucleotide + Ammonium ⇌ 2 proton + Hydroxylamine + Nicotinamide adenine dinucleotide - reduced  (cytosol)
   Genes: WP_000458802.1 or WEW_RS11240

5. nitric oxide dioxygenase (NODOx), EC 1.14.12.17
   Nicotinamide adenine dinucleotide - reduced + 2 Nitric oxide + 2 O2 → proton + Nicotinamide adenine dinucleotide + 2 Nitrate  (cytosol)
   Genes: 1169351.3.1588_88.peg
   MetaNetX MNXR3849

6. nitric oxide dioxygenase (NODOy), EC 1.14.12.17
   Nicotinamide adenine dinucleotide phosphate - reduced + 2 Nitric oxide + 2 O2 → proton + Nicotinamide adenine dinucleotide phosphate + 2 Nitrate  (cytosol)
   Genes: 1169351.3.1588_88.peg
   MetaNetX MNXR3850

7. Ureidoglycolate hydrolase (UGLYCH), EC 3.5.3.19
   Water + 2 proton + (-)-Ureidoglycolate → Carbon dioxide + glyoxylate + 2 Ammonium  (cytosol)
   Genes: WP_000776380.1 or WEW_RS09615
   MetaNetX MNXR84388